iLca12A_640 (Fxe/biomodels), a genome-scale metabolic model of an organism or community that the file does not name: subsystems with one or two reactions (part 2 of 2)

1. Adenosine aminohydrolase, EC 3.5.4.4
   H2O + H+ + Adenosine => NH3 + Inosine  (cytoplasm)
   Genes: peg788
2. Deoxyadenosine aminohydrolase, EC 3.5.4.4
   H2O + H+ + Deoxyadenosine => NH3 + Deoxyinosine  (cytoplasm)
   Genes: peg788
Subsystem: Purine conversions | Menaquinone Biosynthesis via Futalosine

1. alpha-D-Glucose 1-epimerase, EC 5.1.3.3
   D-Glucose <=> beta-D-Glucose  (cytoplasm)
   Genes: (peg125) or (peg1801)
Subsystem: Lactose and Galactose Uptake and Utilization | Maltose and Maltodextrin Utilization | Entner-Doudoroff Pathway

1. D-Xylulose 5-phosphate D-glyceraldehyde-3-phosphate-lyase, EC 4.1.2.9
   Phosphate + H+ + D-Xylulose5-phosphate => H2O + Glyceraldehyde3-phosphate + Acetylphosphate  (cytoplasm)
   Genes: peg1193
Subsystem: Fermentations: Lactate | Pentose phosphate pathway | Pyruvate metabolism II: acetyl-CoA, acetogenesis from pyruvate

1. ATP:D-xylulose 5-phosphotransferase, EC 2.7.1.17
   ATP + D-Lyxulose <=> ADP + D-Xylulose5-phosphate  (cytoplasm)
   Genes: peg1182 and peg1183
Subsystem: Xylose utilization | Ribitol, Xylitol, Arabitol, Mannitol and Sorbitol utilization | Sugar utilization in Thermotogales

1. Dimethylallyl-diphosphate:isopentenyl-diphosphate, EC 2.5.1.1, 2.5.1.10, 2.5.1.29
   Isopentenyldiphosphate + DMAPP => PPi + Geranyldiphosphate  (cytoplasm)
   Genes: peg1324
2. Geranyl-diphosphate:isopentenyl-diphosphate geranyltrans-transferase, EC 2.5.1.1, 2.5.1.10, 2.5.1.29
   Isopentenyldiphosphate + Geranyldiphosphate => PPi + Farnesyldiphosphate  (cytoplasm)
   Genes: peg1324
Subsystem: Archaeal lipids

1. Dihydrolipoamide:NAD+ oxidoreductase, EC 1.8.1.4
   NAD + Dihydrolipoamide <=> NADH + H+ + Lipoamide  (cytoplasm)
   Genes: (peg1732) or (peg1596)
Subsystem: Dehydrogenase complexes | TCA Cycle | Pyruvate metabolism II: acetyl-CoA, acetogenesis from pyruvate

1. Nicotinate D-ribonucleotide:pyrophosphate phosphoribosyltransferase, EC 2.4.2.11
   PPi + Nicotinate ribonucleotide <=> H+ + PRPP + Niacin  (cytoplasm)
   Genes: (peg499) or (peg138)
Subsystem: Redox-dependent regulation of nucleus processes | NAD and NADP cofactor biosynthesis global | NAD regulation

1. L-Aspartate:2-oxoglutarate aminotransferase, EC 2.6.1.57, 2.6.1.78
   Oxaloacetate + Pretyrosine <=> L-Aspartate + Prephenate  (cytoplasm)
   Genes: (peg7) or (peg746) or (peg1722) or (peg1712)
Subsystem: Aminotransferases:Aromatic Pathway and More, A work in progress | Phenylalanine and Tyrosine Branches from Chorismate

1. ATP:D-Gluconate 6-phosphotransferase, EC 2.7.1.12
   ATP + GLCN <=> ADP + 6-Phospho-D-gluconate  (cytoplasm)
   Genes: peg1256 and peg1257
Subsystem: D-gluconate and ketogluconates metabolism | Sugar utilization in Thermotoga | Entner-Doudoroff Pathway

1. L-Arabitol:NADP+ 1-oxidoreductase, EC 1.1.1.21
   NADP + L-Lyxitol <=> NADPH + H+ + L-Arabinose  (cytoplasm)
   Genes: (peg1241) or (peg2601) or (peg1890)
Subsystem: Experimental tye | D-gluconate and ketogluconates metabolism

1. NADH:6,7-dihydropteridine oxidoreductase, EC 1.5.1.34
   NADH + H+ + Dihydrobiopterin <=> NAD + Tetrahydrobiopterin  (cytoplasm)
   Genes: peg1711
2. NADPH:6,7-dihydropteridine oxidoreductase, EC 1.5.1.34
   NADPH + H+ + Dihydrobiopterin <=> NADP + Tetrahydrobiopterin  (cytoplasm)
   Genes: peg1711
Subsystem: Pterin biosynthesis

1. D-Mannose 6-phosphate 1,6-phosphomutase, EC 5.4.2.8
   D-mannose-6-phosphate <=> D-Mannose1-phosphate  (cytoplasm)
   Genes: peg2372
Subsystem: Alginate metabolism | Mannose Metabolism | Perosamine Synthesis Vibrio

1. D-erythrose 4-phosphate:NAD+ oxidoreductase, EC 1.2.1.72
   H2O + NAD + D-Erythrose4-phosphate <=> NADH + 2 H+ + 4-Phosphoerythronate  (cytoplasm)
   Genes: peg2392
Subsystem: Calvin-Benson cycle | Pyridoxin (Vitamin B6) Biosynthesis | Glutaredoxins | Redox-dependent regulation of nucleus processes | Glycolysis and Gluconeogenesis | Entner-Doudoroff Pathway

1. Sedoheptulose-7-phosphate:D-glyceraldehyde-3-phosphate, EC 2.2.1.2
   Glyceraldehyde3-phosphate + Sedoheptulose7-phosphate <=> D-fructose-6-phosphate + D-Erythrose4-phosphate  (cytoplasm)
   Genes: peg442
Subsystem: Folate Biosynthesis | Folate Biosynthesis (Phoenix Copy) | Pentose phosphate pathway

1. Uridine:orthophosphate ribosyltransferase, EC 2.4.2.2, 2.4.2.3
   Phosphate + H+ + Uridine <=> Uracil + Ribose 1-phosphate  (cytoplasm)
   Genes: peg787
2. Cytidine:orthophosphate alpha-D-ribosyltransferase, EC 2.4.2.2
   Phosphate + H+ + Cytidine <=> Cytosine + Ribose 1-phosphate  (cytoplasm)
   Genes: peg787
Subsystem: Deoxyribose and Deoxynucleoside Catabolism | pyrimidine conversions

1. Cytidine aminohydrolase, EC 3.5.4.5
   H2O + H+ + Cytidine => NH3 + Uridine  (cytoplasm)
   Genes: peg903
2. Deoxycytidine aminohydrolase, EC 3.5.4.14, 3.5.4.5
   H2O + H+ + Deoxycytidine => NH3 + Deoxyuridine  (cytoplasm)
   Genes: peg903
Subsystem: Murein hydrolase regulation and cell death | tRNA modification Bacteria | pyrimidine conversions

1. (S)-3-Hydroxy-3-methylglutaryl-CoA acetoacetyl-CoA-lyase, EC 2.3.3.10, 4.1.3.5
   H2O + Acetyl-CoA + Acetoacetyl-CoA => CoA + H+ + HMG-CoA  (cytoplasm)
   Genes: peg119
Subsystem: Leucine Degradation and HMG-CoA Metabolism | Archaeal lipids | Mevalonate Branch of Isoprenoid Biosynthesis | Ketoisovalerate oxidoreductase | Isoprenoid Biosynthesis

1. (S)-Dihydroorotate amidohydrolase, EC 3.5.2.3
   H2O + S-Dihydroorotate <=> H+ + N-Carbamoyl-L-aspartate  (cytoplasm)
   Genes: peg1741
Subsystem: De Novo Pyrimidine Synthesis | Allantoin degradation | YgfZ | Zinc regulated enzymes

1. 6-Phospho-D-glucono-1,5-lactone lactonohydrolase, EC 3.1.1.31
   H2O + 6-phospho-D-glucono-1-5-lactone <=> H+ + 6-Phospho-D-gluconate  (cytoplasm)
   Genes: peg2329
Subsystem: Pentose phosphate pathway | Sugar utilization in Thermotoga | Entner-Doudoroff Pathway

1. N-Acetyl-D-glucosamine-6-phosphate amidohydrolase, EC 3.5.1.25
   H2O + N-Acetyl-D-glucosamine 6-phosphate <=> Acetate + D-Glucosamine phosphate  (cytoplasm)
   Genes: (peg2680) or (peg2270)
Subsystem: Chitin and N-acetylglucosamine utilization | Sugar utilization in Thermotogales | Sialic Acid Metabolism

1. D-Glucosamine 1-phosphate 1,6-phosphomutase, EC 5.4.2.10, 5.4.2.2
   D-Glucosamine1-phosphate <=> D-Glucosamine phosphate  (cytoplasm)
   Genes: (peg2450) or (peg2372)
Subsystem: UDP-N-acetylmuramate from Fructose-6-phosphate Biosynthesis | Sialic Acid Metabolism

1. trans,trans-Farnesyl-diphosphate:isopentenyl-diphosphate, EC 2.5.1.29
   Isopentenyldiphosphate + Farnesyldiphosphate => PPi + Geranylgeranyl diphosphate  (cytoplasm)
   Genes: (peg1926 and peg1927) or (peg1324) or (peg754) or (peg1324)
Subsystem: Archaeal lipids | Carotenoids | Polyprenyl Diphosphate Biosynthesis

1. (R)-Mevalonate:NADP+ oxidoreductase (CoA acylating), EC 1.1.1.34
   2 NADPH + 2 H+ + HMG-CoA => 2 NADP + CoA + Mevalonic acid  (cytoplasm)
   Genes: peg120
Subsystem: Leucine Degradation and HMG-CoA Metabolism | Archaeal lipids | Mevalonate Branch of Isoprenoid Biosynthesis | Isoprenoid Biosynthesis

1. dUTP nucleotidohydrolase, EC 3.6.1.19, 3.6.1.23
   H2O + dUTP => PPi + dUMP  (cytoplasm)
   Genes: peg1957
Subsystem: Folate Biosynthesis | Folate Biosynthesis (Phoenix Copy) | Nucleoside triphosphate pyrophosphohydrolase MazG

1. N-Ribosylnicotinamide:orthophosphate ribosyltransferase, EC 2.4.2.1
   Phosphate + N-Ribosylnicotinamide <=> Nicotinamide + Ribose 1-phosphate  (cytoplasm)
   Genes: peg2665
2. Nicotinate D-ribonucleoside:orthophosphate ribosyltransferase, EC 2.4.2.1
   Phosphate + Nicotinate D-ribonucleoside <=> Niacin + Ribose 1-phosphate  (cytoplasm)
   Genes: peg2665
Subsystem: Deoxyribose and Deoxynucleoside Catabolism | Adenosyl nucleosidases | Purine conversions | pyrimidine conversions

1. 5-Formyltetrahydrofolate cyclo-ligase (ADP-forming), EC 6.3.3.2
   ATP + 5-Formyltetrahydrofolate => ADP + Phosphate + 5-10-Methenyltetrahydrofolate  (cytoplasm)
   Genes: peg1867
Subsystem: Folate Biosynthesis | Folate Biosynthesis (Phoenix Copy) | Folate transporters | 5-FCL-like protein | One-carbon metabolism by tetrahydropterines | Serine-glyoxylate cycle

1. Raffinose fructohydrolase, EC 3.2.1.26
   H2O + Melitose <=> D-Fructose + Melibiose  (cytoplasm)
   Genes: peg2536 and peg2824
2. Sucrose 6-phosphate fructohydrolase, EC 3.2.1.26
   H2O + 6-Phosphosucrose <=> D-glucose-6-phosphate + D-Fructose  (cytoplasm)
   Genes: peg2536 and peg2824
Subsystem: Fructooligosaccharides(FOS) and Raffinose Utilization | Sucrose utilization | Sucrose-specific PTS | Sucrose Metabolism

1. Shikimate:NADP+ 5-oxidoreductase, EC 1.1.1.25, 1.1.1.282
   NADP + Shikimate <=> NADPH + H+ + 3-Dehydroshikimate  (cytoplasm)
   Genes: peg2629 and peg2631
Subsystem: Common Pathway For Synthesis of Aromatic Compounds (DAHP synthase to chorismate) | Chorismate Synthesis

1. (R)-Pantoate:NADP+ 2-oxidoreductase, EC 1.1.1.169
   NADP + Pantoate <=> NADPH + H+ + 2-Dehydropantoate  (cytoplasm)
   Genes: peg1728
Subsystem: Coenzyme A Biosynthesis | Branched-Chain Amino Acid Biosynthesis

1. acetyl-CoA:enzyme N6-(dihydrolipoyl)lysine S-acetyltransferase, EC 2.3.1.12
   Acetyl-CoA + Dihydrolipoamide <=> CoA + S-Acetyldihydrolipoamide  (cytoplasm)
   Genes: peg1595
Subsystem: Dehydrogenase complexes | Lipoic acid metabolism | Acetoin, butanediol metabolism

1. 2-methylpropanoyl-CoA:enzyme N6-(dihydrolipoyl)lysine, EC 2.3.1.168
   Dihydrolipoamide + Isobutyryl-CoA <=> CoA + S-(2-Methylpropionyl)-dihydrolipoamide  (cytoplasm)
   Genes: peg1729
2. (S)-2-methylbutanoyl-CoA:enzyme N6-(dihydrolipoyl)lysine, EC 2.3.1.168
   Dihydrolipoamide + 2-Methylbutyryl-CoA <=> CoA + S-(2-Methylbutanoyl)-dihydrolipoamide-E  (cytoplasm)
   Genes: peg1729
Subsystem: Isoleucine degradation | Valine degradation

1. ATP:N-acyl-D-mannosamine 6-phosphotransferase, EC 2.7.1.60
   ATP + N-Acetyl-D-mannosamine <=> ADP + N-Acetylmannosamine 6-phosphate  (cytoplasm)
   Genes: (peg1083) or (peg357)
Subsystem: Sialic Acid Metabolism

1. dTDPglucose 4,6-hydro-lyase, EC 4.2.1.46
   dTDPglucose => H2O + dTDP-4-oxo-6-deoxy-D-glucose  (cytoplasm)
   Genes: peg174
Subsystem: dTDP-rhamnose synthesis | Rhamnose containing glycans | linker unit-arabinogalactan synthesis

1. UDP-N-acetylmuramoyl-L-alanyl-D-glutamate:meso-2,6-, EC 6.3.2.13
   ATP + meso-2,6-Diaminopimelate + UDP-N-acetylmuramoyl-L-alanyl-D-glutamate => ADP + Phosphate + H+ + UDP-N-acetylmuramoyl-L-alanyl-D-gamma-glutamyl-meso-2-6-diaminopimelate  (cytoplasm)
Subsystem: Peptidoglycan Biosynthesis | Methicillin resistance in Staphylococci | Peptidoglycan Biosynthesis 2

1. 2-Acetolactate carboxy-lyase, EC 4.1.1.5
   H+ + ALCTT => CO2 + ACTN  (cytoplasm)
   Genes: peg2158
Subsystem: Alpha-acetolactate operon | Murein hydrolase regulation and cell death | Acetoin, butanediol metabolism

1. Isochorismate pyruvate-hydrolase, EC 3.3.2.1
   H2O + Isochorismate => Pyruvate + 2,3-Dihydroxy-2,3-dihydrobenzoate  (cytoplasm)
   Genes: peg479
Subsystem: Siderophore enterobactin biosynthesis and ferric enterbactin transport | NAD and NADP cofactor biosynthesis global | Chorismate: Intermediate for synthesis of PAPA antibiotics, PABA, anthranilate, 3-hydroxyanthranilate and more.

1. 2-Acetolactate pyruvate-lyase (carboxylating), EC 2.2.1.6
   TPP + ALCTT <=> Pyruvate + 2-Hydroxyethyl-ThPP  (cytoplasm)
   Genes: peg2159
Subsystem: Branched-Chain Amino Acid Biosynthesis | Acetoin, butanediol metabolism

1. Coproporphyrinogen:oxygen oxidoreductase(decarboxylating), EC 1.3.3.3
   O2 + 2 H+ + CoproporphyrinogenIII <=> 2 H2O + 2 CO2 + ProtoporphyrinogenIX  (cytoplasm)
   Genes: peg954
Subsystem: Experimental tye | Heme and Siroheme Biosynthesis

1. 2-(alpha-Hydroxyethyl)thiamine diphosphate:lipoamide, EC 1.2.4.1
   Lipoamide + 2-Hydroxyethyl-ThPP <=> TPP + S-Acetyldihydrolipoamide  (cytoplasm)
   Genes: peg1593 and peg1594
Subsystem: Dehydrogenase complexes | Pyruvate metabolism II: acetyl-CoA, acetogenesis from pyruvate

1. L-Glutamate-5-semialdehyde:NADP+ 5-oxidoreductase (phosphorylationg), EC 1.2.1.41
   NADPH + L-Glutamyl 5-phosphate => NADP + Phosphate + L-Glutamate5-semialdehyde  (cytoplasm)
   Genes: peg1979
Subsystem: Proline Synthesis | YgfZ | Proline, 4-hydroxyproline uptake and utilization

1. 4-Carboxymuconolactone carboxy-lyase, EC 4.1.1.44
   H+ + 4-Carboxymuconolactone => CO2 + 3-oxoadipate-enol-lactone  (cytoplasm)
   Genes: peg1510
Subsystem: Protocatechuate branch of beta-ketoadipate pathway

1. 1-(2-Carboxyphenylamino)-1-deoxy-D-ribulose-5-phosphate, EC 4.1.1.48
   H+ + 1-(2-carboxyphenylamino)-1-deoxyribulose 5-phosphate => H2O + CO2 + Indoleglycerol phosphate  (cytoplasm)
   Genes: peg1087
Subsystem: Tryptophan synthesis

1. rxn02527, EC 1.1.1.-
   NADH + H+ + Butanal <=> NAD + n-Butanol  (cytoplasm)
   Genes: peg2843
Subsystem: Butanol Biosynthesis | Acetone Butanol Ethanol Synthesis

1. (S,S)-Butane-2,3-diol:NAD+ oxidoreductase, EC 1.1.1.76
   NAD + (S,S)-2,3-Butanediol <=> NADH + H+ + ACTN  (cytoplasm)
   Genes: peg761
Subsystem: Acetoin, butanediol metabolism

1. 4-oxalocrotonate tautomerase, EC 5.3.2.-
   2-Hydroxymuconate <=> 4-Oxalocrotonate  (cytoplasm)
   Genes: peg891
Subsystem: Central meta-cleavage pathway of aromatic compound degradation

1. O-succinylbenzoate-CoA synthase, EC 4.2.1.-, 4.2.1.113
   SHCHC => H2O + Succinylbenzoate  (cytoplasm)
   Genes: peg2594
Subsystem: Menaquinone and Phylloquinone Biosynthesis | Muconate lactonizing enzyme family

1. Phosphoribosyl-ATP pyrophosphohydrolase, EC 3.6.1.31
   H2O + Phosphoribosyl-ATP => PPi + Phosphoribosyl-AMP  (cytoplasm)
   Genes: peg1713 and peg1714
2. 1-(5-phospho-D-ribosyl)-AMP 1,6-hydrolase, EC 3.5.4.19
   H2O + Phosphoribosyl-AMP <=> phosphoribosylformiminoaicar-phosphate  (cytoplasm)
   Genes: peg1713 and peg1714
Subsystem: YgfZ | Histidine Biosynthesis | Zinc regulated enzymes

1. quinolinate synthase, EC 2.5.1.72
   Glycerone-phosphate + Iminoaspartate => 2 H2O + Phosphate + H+ + Quinolinate  (cytoplasm)
Subsystem: Quinolinic acid and its derivatives | YgfZ | Cobalt-zinc-cadmium resistance | NAD and NADP cofactor biosynthesis global | NAD regulation

1. 10-Formyltetrahydrofolate:5'-phosphoribosylglycinamide, EC 2.1.2.2
   10-Formyltetrahydrofolate + GAR <=> H+ + Tetrahydrofolate + N-Formyl-GAR  (cytoplasm)
   Genes: peg85
Subsystem: De Novo Purine Biosynthesis | Glutathione-regulated potassium-efflux system and associated functions

1. N-(5'-Phospho-D-ribosylformimino)-5-amino-1-, EC 5.3.1.16
   phosphoribosylformiminoaicar-phosphate <=> phosphoribulosylformimino-AICAR-phosphate  (cytoplasm)
   Genes: peg1716
Subsystem: Histidine Biosynthesis | Tryptophan synthesis

1. ATP:cob(I)yrinic acid-a,c-diamide Cobeta-adenosyltransferase, EC 2.5.1.17
   ATP + Cob(I)yrinate diamide <=> Triphosphate + Adenosyl cobyrinate diamide  (cytoplasm)
   Genes: peg1911
2. cob(I)alamin adenosyltransferase, EC 2.5.1.17
   ATP + Cbl <=> Calomide + Triphosphate  (cytoplasm)
   Genes: peg1911
Subsystem: Coenzyme B12 biosynthesis

1. Acetyl-CoA:D-glucosamine-1-phosphate N-acetyltransferase, EC 2.3.1.157, 2.3.1.4
   Acetyl-CoA + D-Glucosamine1-phosphate => CoA + H+ + N-Acetyl-D-glucosamine1-phosphate  (cytoplasm)
   Genes: peg272
Subsystem: Peptidoglycan Biosynthesis | UDP-N-acetylmuramate from Fructose-6-phosphate Biosynthesis | Sialic Acid Metabolism

1. D-arabino-3-Hexulose 6-phosphate formaldehyde-lyase, EC 4.1.2.-
   Formaldehyde + D-Ribulose5-phosphate <=> D-arabino-6-Phospho-hex-3-ulose  (cytoplasm)
   Genes: peg2540
2. rxn03644, EC 5.-.-.-
   D-arabino-6-Phospho-hex-3-ulose <=> D-fructose-6-phosphate  (cytoplasm)
   Genes: peg2541
Subsystem: Pentose phosphate pathway | Formaldehyde assimilation: Ribulose monophosphate pathway

1. Farnesyl diphosphate:Isopentenyl diphosphate farnesyl transferase, EC 2.5.1.-
   Isopentenyldiphosphate + Farnesyldiphosphate => PPi + trans,trans,cis-Geranylgeranyl diphosphate  (cytoplasm)
   Genes: peg2288
2. di-trans,poly-cis-Decaprenyl-diphosphate:isopentenyl-diphosphate, EC 2.5.1.31
   7 Isopentenyldiphosphate + trans,trans,cis-Geranylgeranyl diphosphate => 7 PPi + Bactoprenyl diphosphate  (cytoplasm)
   Genes: peg2288
Subsystem: Polyprenyl Diphosphate Biosynthesis | Isoprenoid Biosynthesis

1. D-sorbitol-6-phosphate:NAD 2-oxidoreductase, EC 1.1.1.140
   NAD + Sorbitol 6-phosphate <=> NADH + H+ + D-fructose-6-phosphate  (cytoplasm)
   Genes: peg2687
Subsystem: D-Sorbitol(D-Glucitol) and L-Sorbose Utilization | Hexitol degradation

1. ATP: 4-(Cytidine 5'-diphospho)-2-C-methyl-D-erythritol, EC 2.7.1.148
   ATP + 4--cytidine5-diphospho-2-C-methyl-D-erythritol <=> ADP + 2-phospho-4--cytidine5-diphospho-2-C-methyl-D-erythritol  (cytoplasm)
   Genes: peg278
Subsystem: polyprenyl synthesis | Nonmevalonate Branch of Isoprenoid Biosynthesis | Isoprenoid Biosynthesis

1. D-glycero-D-manno-heptose 1,7-bisphosphate phosphatase, EC 3.1.-.-
   H2O + D-Glycero-D-manno-heptose1-7-bisphosphate => Phosphate + H+ + D-Glycero-D-manno-heptose1-phosphate  (cytoplasm)
   Genes: peg516
Subsystem: LOS core oligosaccharide biosynthesis | Capsular heptose biosynthesis

1. FMNH2:NADP+ oxidoreductase, EC 1.5.1.29
   NADPH + FMN + H+ => NADP + FMNH2  (cytoplasm)
   Genes: peg2190
Subsystem: Glutaredoxins

1. L-ribulose-5-phosphate 4-epimerase, EC 5.1.3.4
   L-ribulose-5-phosphate <=> D-Xylulose5-phosphate  (cytoplasm)
   Genes: peg450
Subsystem: L-ascorbate utilization (and related gene clusters) | L-Arabinose utilization

1. Acetyl-CoA:formate C-acetyltransferase, EC 2.3.1.54
   CoA + 2-Oxobutyrate <=> Formate + Propionyl-CoA  (cytoplasm)
   Genes: peg1695
Subsystem: Threonine anaerobic catabolism gene cluster

1. ATP:cobinamide Cobeta-adenosyltransferase, EC 2.5.1.17
   ATP + Cobinamide <=> Triphosphate + Adenosyl cobinamide  (cytoplasm)
   Genes: peg1911
Subsystem: Cobalamin synthesis | Coenzyme B12 biosynthesis

1. Orthophosphate-ABC transport, EC 3.6.3.27, 3.A.1.7.-, 7.3.2.1
   H2O [cytoplasm] + ATP [cytoplasm] + Phosphate [extracellular] <=> ADP [cytoplasm] + 2 Phosphate [cytoplasm] + H+ [cytoplasm]
   Genes: (peg2358 and peg2359 and peg2360 and peg2361 and peg2362 and peg2363) or (peg1569)
Subsystem: High affinity phosphate transporter and control of PHO regulon | P uptake (cyanobacteria) | Phosphate metabolism

1. Manganese-ABC transport, EC 3.6.3.35, 3.A.1.15.-, 7.2.2.c
   H2O [cytoplasm] + ATP [cytoplasm] + Mn2+ [extracellular] => ADP [cytoplasm] + Phosphate [cytoplasm] + Mn2+ [cytoplasm] + H+ [cytoplasm]
   Genes: peg2037 and peg2038 and peg2039
2. manganese transport in via proton symport, EC 2.A.55.-.-
   Mn2+ [extracellular] + H+ [extracellular] => Mn2+ [cytoplasm] + H+ [cytoplasm]
   Genes: (peg2243) or (peg2027) or (peg692)
Subsystem: Transport of Manganese

1. Zinc-ABC transport, EC 3.A.1.15.-, 7.2.2.s
   H2O [cytoplasm] + ATP [cytoplasm] + Zn2+ [extracellular] => ADP [cytoplasm] + Phosphate [cytoplasm] + Zn2+ [cytoplasm] + H+ [cytoplasm]
   Genes: (peg1260 and peg1261 and peg2043) or (peg1260 and peg1261 and peg2050)
Subsystem: Transport of Zinc

1. L-Arginine-ABC transport, EC 3.6.3.21, 3.A.1.3.-
   H2O [cytoplasm] + ATP [cytoplasm] + L-Arginine [extracellular] => ADP [cytoplasm] + Phosphate [cytoplasm] + L-Arginine [cytoplasm] + H+ [cytoplasm]
Subsystem: Arginine and Ornithine Degradation

1. L-Glutamine-ABC transport, EC 3.6.3.21, 7.4.2.1
   H2O [cytoplasm] + ATP [cytoplasm] + L-Glutamine [extracellular] => ADP [cytoplasm] + Phosphate [cytoplasm] + L-Glutamine [cytoplasm] + H+ [cytoplasm]
   Genes: (peg147) or (peg579 and peg580) or (peg579 and peg580)
Subsystem: ABC transporter glutamine (TC 3.A.1.3.2)

1. Nitrate-ABC transport, EC 3.6.3.26, 7.3.2.e
   H2O [cytoplasm] + ATP [cytoplasm] + Nitrate [extracellular] => ADP [cytoplasm] + Phosphate [cytoplasm] + H+ [cytoplasm] + Nitrate [cytoplasm]
   Genes: peg2066
2. Taurine-ABC transport, EC 3.6.3.36, 3.A.1.17.-
   H2O [cytoplasm] + ATP [cytoplasm] + Taurine [extracellular] => ADP [cytoplasm] + Phosphate [cytoplasm] + H+ [cytoplasm] + Taurine [cytoplasm]
   Genes: (peg1159 and peg1160 and peg1161) or (peg2066 and peg2069 and peg2070)
Subsystem: Alkanesulfonate assimilation

1. Thiamin-ABC transport, EC 7.6.2.p
   H2O [cytoplasm] + ATP [cytoplasm] + Thiamin [extracellular] => ADP [cytoplasm] + Phosphate [cytoplasm] + H+ [cytoplasm] + Thiamin [cytoplasm]
   Genes: peg2706 and peg2707
Subsystem: ECF class transporters

1. Uracil ion-coupled transport, EC 2.A.40.-.-
   H+ [extracellular] + Uracil [extracellular] <=> H+ [cytoplasm] + Uracil [cytoplasm]
   Genes: peg1743
Subsystem: Purine Utilization | Hydantoin metabolism

1. Xanthine ion-coupled transport, EC 2.A.40.-.-
   H+ [extracellular] + XAN [extracellular] <=> H+ [cytoplasm] + XAN [cytoplasm]
   Genes: peg1028
Subsystem: Purine Utilization

1. Potassium uptake, EC 1.A.1.-.-
   K+ [extracellular] <=> K+ [cytoplasm]
   Genes: peg857
Subsystem: Potassium homeostasis

1. Proton sodium antiport
   H+ [cytoplasm] + Na+ [extracellular] <=> H+ [extracellular] + Na+ [cytoplasm]
   Genes: (peg2435) or (peg2805)
Subsystem: Sodium Hydrogen Antiporter

1. Biotin ABC transporter
   H2O [cytoplasm] + ATP [cytoplasm] + BIOT [extracellular] => ADP [cytoplasm] + Phosphate [cytoplasm] + H+ [cytoplasm] + BIOT [cytoplasm]
   Genes: (peg1016) or (peg799)
Subsystem: ECF class transporters | Biotin biosynthesis

1. TRDR, EC 1.6.4.5, 1.8.1.9
   NADPH + H+ + trdox <=> NADP + trdrd  (cytoplasm)
   Genes: (peg709) or (peg2371)
Subsystem: Thioredoxin-disulfide reductase | Glycine reductase, sarcosine reductase and betaine reductase | pyrimidine conversions | Wyeosine-MimG Biosynthesis

1. GLUt2
   L-Glutamate [extracellular] + H+ [extracellular] <=> L-Glutamate [cytoplasm] + H+ [cytoplasm]
Subsystem: ZZ gjo need homes

1. THRt2
   H+ [extracellular] + L-Threonine [extracellular] <=> H+ [cytoplasm] + L-Threonine [cytoplasm]
Subsystem: Threonine degradation | Threonine anaerobic catabolism gene cluster

1. SERt2, EC 2.A.42.-.-
   L-Serine [extracellular] + H+ [extracellular] <=> L-Serine [cytoplasm] + H+ [cytoplasm]
   Genes: peg2466
Subsystem: Glycine and Serine Utilization | Threonine anaerobic catabolism gene cluster | Pyruvate Alanine Serine Interconversions

1. ZN2t4
   Zn2+ [cytoplasm] + H+ [extracellular] + K+ [extracellular] <=> Zn2+ [extracellular] + H+ [cytoplasm] + K+ [cytoplasm]
   Genes: peg277
2. cadminum transport out via antiport
   H+ [extracellular] + K+ [extracellular] + Cd2+ [cytoplasm] <=> H+ [cytoplasm] + K+ [cytoplasm] + Cd2+ [extracellular]
   Genes: peg277
Subsystem: Cobalt-zinc-cadmium resistance

1. Ammonia transport via diffusion
   NH3 [extracellular] <=> NH3 [cytoplasm]
   Genes: peg2814
Subsystem: Ammonia assimilation

1. Copper export via ATPase, EC 3.6.3.-, 3.6.3.4, 3.A.3.-.-
   H2O [cytoplasm] + ATP [cytoplasm] + Cu2+ [cytoplasm] => ADP [cytoplasm] + Phosphate [cytoplasm] + Cu2+ [extracellular] + H+ [cytoplasm]
   Genes: (peg81) or (peg1125) or (peg529)
2. Copper transport via ABC system
   H2O [cytoplasm] + ATP [cytoplasm] + Cu2+ [extracellular] => ADP [cytoplasm] + Phosphate [cytoplasm] + Cu2+ [cytoplasm] + H+ [cytoplasm]
   Genes: (peg81) or (peg1125) or (peg529)
Subsystem: Terminal cytochrome C oxidases | Copper homeostasis | Terminal cytochrome C oxidases copy

1. iron (II) transport via ABC system
   H2O [cytoplasm] + ATP [cytoplasm] + Fe2+ [extracellular] => ADP [cytoplasm] + Phosphate [cytoplasm] + H+ [cytoplasm] + Fe2+ [cytoplasm]
   Genes: peg717
Subsystem: Transport of Iron | Campylobacter Iron Metabolism | Iron acquisition in Vibrio

1. Galactitol transport via PEP:Pyr PTS
   Phosphoenolpyruvate [cytoplasm] + Dulcose [extracellular] <=> Pyruvate [cytoplasm] + Galactitol 1-phosphate [cytoplasm]
   Genes: (peg348 and peg349 and peg350 and peg96 and peg97) or (peg364 and peg365 and peg366 and peg96 and peg97) or (peg2688 and peg2689 and peg2690 and peg96 and peg97) or (peg416 and peg417 and peg418 and peg96 and peg97)
Subsystem: D-Tagatose and Galactitol Utilization

1. D-gluconate transport via proton symport
   H+ [extracellular] + GLCN [extracellular] <=> H+ [cytoplasm] + GLCN [cytoplasm]
   Genes: peg1258
Subsystem: D-gluconate and ketogluconates metabolism

1. glycerol transport in/out via diffusion reversible
   Glycerol [cytoplasm] <=> Glycerol [extracellular]
   Genes: (peg1793) or (peg853)
Subsystem: Osmoregulation | Glycerol fermenation to 1,3-propanediol | Dihydroxyacetone kinases | Glycerol and Glycerol-3-phosphate Uptake and Utilization

1. D-mannose transport via PEP:Pyr PTS
   Phosphoenolpyruvate [cytoplasm] + D-Mannose [extracellular] <=> Pyruvate [cytoplasm] + D-mannose-6-phosphate [cytoplasm]
   Genes: peg2568 and peg2682 and peg483 and peg484 and peg506 and peg507 and peg558 and peg559 and peg560 and peg96 and peg97
Subsystem: Mannose Metabolism | Sialic Acid Metabolism

1. melibiose transport in via symport
   H+ [extracellular] + Melibiose [extracellular] <=> H+ [cytoplasm] + Melibiose [cytoplasm]
   Genes: peg722
Subsystem: Melibiose Utilization

1. magnesium transport in/out via permease (no H+), EC 1.A.35.-.-
   Mg [extracellular] => Mg [cytoplasm]
   Genes: (peg2333) or (peg1869)
2. cobalt transport in/out via permease (no H+)
   Co2+ [extracellular] => Co2+ [cytoplasm]
   Genes: (peg2333) or (peg1869)
Subsystem: Campylobacter Iron Metabolism

1. mannitol transport via PEP:Pyr PTS
   Phosphoenolpyruvate [cytoplasm] + D-Mannitol [extracellular] <=> Pyruvate [cytoplasm] + D-mannitol-1-phosphate [cytoplasm]
   Genes: (peg2542 and peg632 and peg96 and peg97) or (peg632 and peg634 and peg96 and peg97)
Subsystem: Mannitol Utilization

1. riboflavin transport in/out via proton symport
   H+ [extracellular] + Riboflavin [extracellular] <=> H+ [cytoplasm] + Riboflavin [cytoplasm]
   Genes: peg1651
Subsystem: Riboflavin, FMN and FAD metabolism | ECF class transporters

1. sucrose transport via PEP:Pyr PTS
   Phosphoenolpyruvate [cytoplasm] + Sucrose [extracellular] <=> Pyruvate [cytoplasm] + 6-Phosphosucrose [cytoplasm]
   Genes: peg1117 and peg2821 and peg96 and peg97
Subsystem: HPr catabolite repression system | Galactose-inducible PTS | Fructose and Mannose Inducible PTS | Sucrose-specific PTS | Mannitol Utilization

1. Urea transport via facilitate diffusion
   Urea [extracellular] <=> Urea [cytoplasm]
Subsystem: Amidase clustered with urea and nitrile hydratase functions | Urea decomposition

1. 2-dehydro-3-deoxy-D-gluconate transport via proton symport, reversible
   H+ [extracellular] + 2-keto-3-deoxygluconate [extracellular] <=> H+ [cytoplasm] + 2-keto-3-deoxygluconate [cytoplasm]
   Genes: peg424
Subsystem: D-Galacturonate Utilization

1. cysteine synthase (Thiosulfate), EC 4.2.99.8, 2.5.1.47, 2.5.1.49
   H2S2O3 + O-Acetyl-L-serine + trdrd <=> Acetate + Sulfite + L-Cysteine + trdox  (cytoplasm)
   Genes: peg2634
Subsystem: Methionine Biosynthesis | Cysteine Biosynthesis

1. cpd00155 phosphorylase, EC 2.4.1.1
   Phosphate + H+ + Glycogen <=> Glucose-1-phosphate + glycogen(n-1)  (cytoplasm)
   Genes: peg1766
Subsystem: Glycogen metabolism | Maltose and Maltodextrin Utilization

1. S-(5-deoxy-D-ribos-5-yl)-L-homocysteine homocysteine-lyase, EC 4.4.1.21
   S-Ribosylhomocysteine <=> Homocysteine + 4-5-dihydroxy-2-3-pentanedione  (cytoplasm)
   Genes: peg1897
Subsystem: Methionine Biosynthesis | Autoinducer 2 (AI-2) transport and processing (lsrACDBFGE operon)

1. L-methionine:oxidized-thioredoxin S-oxidoreductase, EC 1.8.4.13, 1.8.4.14
   H2O + L-Methionine + trdox <=> L-Methionine S-oxide + trdrd  (cytoplasm)
   Genes: (peg1496) or (peg1671)
2. peptide-methionine:thioredoxin-disulfide S-oxidoreductase, EC 1.8.4.12
   H2O + trdox + Peptide-L-methionine <=> trdrd + Peptide-L-methionine (R)-S-oxide  (cytoplasm)
   Genes: peg913
Subsystem: Peptide methionine sulfoxide reductase

1. dihydrolipoylprotein:NAD+ oxidoreductase, EC 1.8.1.4
   NAD + Dihydrolipolprotein <=> NADH + H+ + Lipoylprotein  (cytoplasm)
   Genes: (peg1470) or (peg1470)
Subsystem: Glycine and Serine Utilization | Glycine cleavage system | Photorespiration (oxidative C2 cycle)

1. 3-methylbutanoyl-CoA:enzyme N6-(dihydrolipoyl)lysine, EC 2.3.1.168
   Dihydrolipoamide + Isovaleryl-CoA <=> CoA + S-(3-Methylbutanoyl)-dihydrolipoamide-E  (cytoplasm)
   Genes: peg1729
Subsystem: Dehydrogenase complexes | Lipoic acid metabolism | Leucine Degradation and HMG-CoA Metabolism | Isoleucine degradation | Branched chain amino acid degradation regulons | Valine degradation

1. S-aminomethyldihydrolipoylprotein:(6S)-tetrahydrofolate, EC 2.1.2.10
   Tetrahydrofolate + S-Aminomethyldihydrolipoylprotein => NH3 + 5-10-Methylenetetrahydrofolate + Dihydrolipolprotein  (cytoplasm)
   Genes: peg1470
Subsystem: Glycine and Serine Utilization | Glycine cleavage system | Photorespiration (oxidative C2 cycle) | YgfZ

1. Acetyl-CoA:carbon-dioxide ligase (ADP-forming), EC 6.4.1.2
   Acetyl-CoA + Carboxybiotin-carboxyl-carrier protein <=> Malonyl-CoA + Holo-[carboxylase]  (cytoplasm)
   Genes: peg2828 and peg2829
Subsystem: Fatty Acid Biosynthesis FASII | Na+ translocating decarboxylases and related biotin-dependent enzymes

1. L-Glutamate:tRNA(Glu) ligase (AMP-forming), EC 6.1.1.17, 6.1.1.24
   ATP + L-Glutamate + H+ + tRNA-Glu => PPi + AMP + L-Glutamyl-tRNA-Glu  (cytoplasm)
   Genes: peg1944
Subsystem: Glu-tRNA(Gln) transamidation | tRNA aminoacylation | Heme and Siroheme Biosynthesis

1. ATP:lipoate adenylyltransferase, EC 2.7.7.63
   ATP + H+ + Lipoate <=> PPi + Lipoyl-AMP  (cytoplasm)
   Genes: (peg262) or (peg1761)
Subsystem: Dehydrogenase complexes | Glycine cleavage system | Lipoic acid metabolism

1. pyruvate oxidase, EC 1.2.2.2
   H2O + Pyruvate + Ubiquinone-8 => CO2 + Acetate + Ubiquinol-8  (cytoplasm)
   Genes: peg2592
Subsystem: Murein hydrolase regulation and cell death

1. hydrogen peroxide reductase (thioredoxin), EC 1.11.1.-
   H2O2 + trdrd => 2 H2O + trdox  (cytoplasm)
   Genes: (peg2652) or (peg843)
Subsystem: Glycine reductase, sarcosine reductase and betaine reductase

1. thiazole phosphate synthesis
   ATP + L-Tyrosine + L-Cysteine + 1-deoxy-D-xylulose5-phosphate => H2O + CO2 + PPi + AMP + L-Alanine + 4-Methyl-5--2-phosphoethyl-thiazole + 4-Hydroxy-benzylalcohol  (cytoplasm)
   Genes: peg1532 and peg1533 and peg1576
Subsystem: Alanine biosynthesis | YgfZ | tRNA modification Bacteria | mcm5s2U biosynthesis in tRNA | Flavohaemoglobin | mnm5U34 biosynthesis bacteria | Fe-S cluster assembly | tRNA modification yeast cytoplasmic | tRNA modification Archaea

1. teichuronic acid (n=45), unlinked, GalNAc-GlcA repeated
   45 H+ + 45 UDPglucuronate + 45 UDP-N-acetyl-D-galactosamine <=> 45 UDP + 45 UMP + teichuronic acid (GlcA + GalNac, 45 repeating unit)  (cytoplasm)
   Genes: peg143
Subsystem: Teichuronic acid biosynthesis

1. ATP synthase (four protons for one ATP), EC 3.6.3.14
   ADP [cytoplasm] + Phosphate [cytoplasm] + 4 H+ [extracellular] <=> H2O [cytoplasm] + ATP [cytoplasm] + 3 H+ [cytoplasm]
   Genes: peg1456 and peg1457 and peg1458 and peg1459 and peg1460 and peg1461 and peg1462 and peg1463
Subsystem: F0F1-type ATP synthase

1. hydrogenase (ubiquinone-8: 2 protons), EC 1.18.99.1
   2 H+ [cytoplasm] + H2 [cytoplasm] + Ubiquinone-8 [cytoplasm] => 2 H+ [extracellular] + Ubiquinol-8 [cytoplasm]
   Genes: (peg785) or (peg668)
Subsystem: Formate hydrogenase

1. Octadecanoate transport via proton symport
   H+ [extracellular] + ocdca [extracellular] <=> H+ [cytoplasm] + ocdca [cytoplasm]
Subsystem: Fatty acid degradation regulons

1. D-sorbitol transport via PEP:Pyr PTS
   Phosphoenolpyruvate [cytoplasm] + Sorbitol [extracellular] <=> Pyruvate [cytoplasm] + Sorbitol 6-phosphate [cytoplasm]
   Genes: (peg2330 and peg445 and peg446 and peg96 and peg97) or (peg444 and peg445 and peg446 and peg96 and peg97)
Subsystem: D-Sorbitol(D-Glucitol) and L-Sorbose Utilization

1. D-alanine-poly(phosphoribitol) ligase, EC 6.1.1.13
   45 ATP + 45 D-Alanine + Prenol-45n teichoic acid => 45 PPi + 45 AMP + Prenol-45n teichoic acid-alanine substituted  (cytoplasm)
   Genes: peg845 and peg846 and peg847 and peg848
Subsystem: Streptococcus pyogenes Virulome | Teichoic and lipoteichoic acids biosynthesis | Methicillin resistance in Staphylococci | D-Alanyl Lipoteichoic Acid Biosynthesis

1. Peptidoglycan subunit synthesis
   Undecaprenyl-diphospho-N-acetylmuramoyl--N-acetylglucosamine-L-ala-D-glu-meso-2-6-diaminopimeloyl-D-ala-D-ala + Peptidoglycan polymer (n-1 subunits) <=> Bactoprenyl diphosphate + Peptidoglycan polymer (n subunits)  (cytoplasm)
   Genes: (peg873) or (peg60 and peg863)
Subsystem: Peptidoglycan Biosynthesis | Type IV pilus | Peptidoglycan Biosynthesis 2

1. chlorideion transport out via diffusion
   Cl- [extracellular] <=> Cl- [cytoplasm]
Subsystem: CO2 uptake, carboxysome

1. aminopeptidase
   H2O + H+ + met-L-ala-L <=> L-Alanine + L-Methionine  (cytoplasm)
   Genes: (peg467) or (peg467) or (peg2521) or (peg2694) or (peg1317)
Subsystem: Dehydrogenase complexes | Protein degradation